One subsystem of Bordetella_SEED_model (SystemsBioinformatics/pub-data), a genome-scale metabolic model of an organism or community that the file does not name: 6 reactions and 6 genes.
The model file names no subsystems; reactions are grouped by the subsystem or pathway that their identifiers have in BiGG, VMH, KEGG or MetaCyc, so a group may be only a fragment of its pathway.

reaction | equation | compartment | EC | gene rule | PMID
N Acetyl D glucosamine 6 phosphate 2 epimerase | N-Acetyl-D-glucosamine 6-phosphate ⇌ N-Acetylmannosamine 6-phosphate | cytosol_0 | 5.1.3.9 | BP2941 or BP2096 | -
UDP N acetylmuramate NADP plus oxidoreductase | NADP + UDP-MurNAc ⇌ H+ + NADPH + UDP-N-acetylglucosamine enolpyruvate | cytosol_0 | 1.1.1.158, 1.3.1.98 | BP2510 | -
Phosphoenolpyruvate UDP N acetyl D glucosamine 1 carboxyvinyl transferase | UDP-N-acetylglucosamine + Phosphoenolpyruvate ⇌ Phosphate + UDP-N-acetylglucosamine enolpyruvate | cytosol_0 | 2.5.1.7 | BP3766 | -
Acetyl CoA D glucosamine 1 phosphate N acetyltransferase | Acetyl-CoA + D-Glucosamine1-phosphate → H+ + CoA + N-Acetyl-D-glucosamine1-phosphate | cytosol_0 | 2.3.1.157 | BP3730 and BP3730 | -
UTP N acetyl alpha D glucosamine 1 phosphate uridylyltransferase | N-Acetyl-D-glucosamine1-phosphate + UTP ⇌ PPi + UDP-N-acetylglucosamine | cytosol_0 | 2.7.7.23 | BP3730 and BP3730 | -
D Glucosamine 1 phosphate 1 6 phosphomutase | D-Glucosamine1-phosphate ⇌ D-Glucosamine phosphate | cytosol_0 | 5.4.2.10 | BP1075 | -

Subsystem: Amino sugar and nucleotide sugar metabolism